One subsystem of SRR9220233.asm1 (Gibbons-Lab/2021_microbiome_course_data), a genome-scale metabolic model of an organism or community that the file does not name: 48 reactions and 28 genes.
The model file names no subsystems; reactions are grouped by the subsystem or pathway that their identifiers have in BiGG, VMH, KEGG or MetaCyc, so a group may be only a fragment of its pathway.

1. Assumed Passive Diffusion into Extracellular Space
   (R)-Propane-1,2-diol [cytosol] <=> (R)-Propane-1,2-diol [extracellular space]

2. L arabinitol transport via passive diffusion
   L Arabinitol [extracellular space] <=> L Arabinitol [cytosol]

3. 4 aminobutyrate reversible transport in via proton symport
   4-Aminobutanoate [extracellular space] + H+ [extracellular space] => 4-Aminobutanoate [cytosol] + H+ [cytosol]
   Genes: k141_14_16

4. Acetaldehyde reversible transport
   Acetaldehyde [extracellular space] <=> Acetaldehyde [cytosol]
   Genes: none (spontaneous)

5. N-acetyl-D-mannosamine transport via PTS
   N-Acetyl-D-mannosamine [extracellular space] + Phosphoenolpyruvate [cytosol] => N-Acetyl-D-mannosamine 6-phosphate [cytosol] + Pyruvate [cytosol]
   Genes: k141_20_329

6. N-acetylneuraminate proton symport
   N-Acetylneuraminate [extracellular space] + H+ [extracellular space] => N-Acetylneuraminate [cytosol] + H+ [cytosol]
   Genes: k141_8_8

7. 2 oxoglutarate reversible transport via symport
   2-Oxoglutarate [extracellular space] + H+ [extracellular space] => 2-Oxoglutarate [cytosol] + H+ [cytosol]
   Genes: k141_12_121 or k141_20_174

8. L alanine reversible transport via proton symport
   L-Alanine [extracellular space] + H+ [extracellular space] => L-Alanine [cytosol] + H+ [cytosol]
   Genes: k141_20_426

9. Alanine-Sodium symporter
   L-Alanine [extracellular space] + Sodium [extracellular space] => L-Alanine [cytosol] + Sodium [cytosol]
   Genes: k141_12_22 or k141_20_426

10. L arganine reversible transport via proton symport
   L-Arginine [extracellular space] + H+ [extracellular space] => L-Arginine [cytosol] + H+ [cytosol]
   Genes: k141_12_22 or k141_14_16

11. ARGtiDF
   L-Arginine [extracellular space] <=> L-Arginine [cytosol]
   Genes: k141_12_22 or k141_20_199

12. Benzoate transport (diffusion)
   Benzoate [extracellular space] <=> Benzoate [cytosol]
   Genes: none (spontaneous)

13. CO2 transporter via diffusion
   CO2 [extracellular space] <=> CO2 [cytosol]
   Genes: none (spontaneous)

14. Deoxyribose transport via ABC system
   ATP [cytosol] + Deoxyribose [extracellular space] + H2O [cytosol] => ADP [cytosol] + Deoxyribose [cytosol] + H+ [cytosol] + Phosphate [cytosol]
   Genes: k141_12_138 and k141_12_139 and k141_12_141

15. Iron  II  transport
   Fe2+ [extracellular space] => Fe2+ [cytosol]
   Genes: k141_12_170 or k141_12_366

16. Fructose transport via PEP:Pyr PTS (f6p generating)
   D-Fructose [extracellular space] + Phosphoenolpyruvate [cytosol] => D-Fructose 6-phosphate [cytosol] + Pyruvate [cytosol]
   Genes: k141_20_333

17. Glycoaldehydye reversible transport
   Glycolaldehyde [extracellular space] <=> Glycolaldehyde [cytosol]

18. Glyceraldehyde facilitated diffusion
   D-Glyceraldehyde [extracellular space] <=> D-Glyceraldehyde [cytosol]
   Genes: k141_14_68

19. Glycolate transport via diffusion
   Glycolate [extracellular space] <=> Glycolate [cytosol]

20. Glycerol transport via channel
   Glycerol [cytosol] <=> Glycerol [extracellular space]
   Genes: k141_14_68

21. Glycine reversible transport via proton symport
   Glycine [extracellular space] + H+ [extracellular space] => Glycine [cytosol] + H+ [cytosol]
   Genes: k141_20_426 or k141_20_434

22. Guanine reversible transport via proton symport
   Guanine [extracellular space] + H+ [extracellular space] => Guanine [cytosol] + H+ [cytosol]
   Genes: k141_20_213

23. H2O transport via diffusion
   H2O [extracellular space] <=> H2O [cytosol]
   Genes: k141_14_68 (can also be spontaneous)

24. Hypoxanthine reversible transport via proton symport
   H+ [extracellular space] + Hypoxanthine [extracellular space] => H+ [cytosol] + Hypoxanthine [cytosol]
   Genes: k141_20_213

25. Potassium reversible transport  via proton symport
   H+ [extracellular space] + Potassium [extracellular space] => H+ [cytosol] + Potassium [cytosol]
   Genes: k141_12_499 or k141_12_500

26. L lysine reversible transport via proton symport
   H+ [extracellular space] + L-Lysine [extracellular space] => H+ [cytosol] + L-Lysine [cytosol]
   Genes: k141_14_16

27. LYStiDF
   L-Lysine [extracellular space] <=> L-Lysine [cytosol]
   Genes: k141_12_22 or k141_14_16 or k141_20_199

28. Maltotetraose transport via ABC system, EC 3.6.3
   ATP [cytosol] + H2O [cytosol] + Maltotetraose [extracellular space] => ADP [cytosol] + H+ [cytosol] + Maltotetraose [cytosol] + Phosphate [cytosol]
   Genes: k141_19_27 and k141_19_28

29. Maltose transport in via proton symport
   H+ [extracellular space] + Maltose [extracellular space] => H+ [cytosol] + Maltose [cytosol]
   Genes: k141_8_8

30. D mannose transport in via proton symport
   H+ [extracellular space] + D-Mannose [extracellular space] => H+ [cytosol] + D-Mannose [cytosol]
   Genes: k141_8_8

31. Nicotinic acid transport
   Nicotinate [extracellular space] <=> Nicotinate [cytosol]

32. Sodium proton antiporter  HNA is 11
   H+ [extracellular space] + Sodium [cytosol] => H+ [cytosol] + Sodium [extracellular space]
   Genes: k141_11_12 or k141_12_147 or k141_20_432

33. Nicotinamide acid uptake
   Nicotinamide [extracellular space] <=> Nicotinamide [cytosol]

34. Ammonia reversible transport
   Ammonium [extracellular space] <=> Ammonium [cytosol]
   Genes: k141_20_397

35. NMN permease
   NMN [extracellular space] => NMN [cytosol]

36. Octadecenoate  n C181  transport in via uniport
   Octadecenoate (n-C18:1) [extracellular space] <=> Octadecenoate (n-C18:1) [cytosol]

37. Heme transport
   Protoheme [extracellular space] <=> Protoheme [cytosol]

38. L proline reversible transport via proton symport
   H+ [extracellular space] + L-Proline [extracellular space] => H+ [cytosol] + L-Proline [cytosol]
   Genes: k141_12_121 or k141_20_434 or k141_20_489

39. Na+/Proline-L symporter
   Sodium [extracellular space] + L-Proline [extracellular space] => Sodium [cytosol] + L-Proline [cytosol]
   Genes: k141_20_489

40. Pyruvate transport in via proton symport
   H+ [extracellular space] + Pyruvate [extracellular space] => H+ [cytosol] + Pyruvate [cytosol]
   Genes: k141_17_46

41. Spermidine transport in via proton antiport
   H+ [extracellular space] + Spermidine [cytosol] => H+ [cytosol] + Spermidine [extracellular space]

42. Sucrose transport in via proton symport
   H+ [extracellular space] + Sucrose [extracellular space] => H+ [cytosol] + Sucrose [cytosol]
   Genes: k141_8_8

43. Uracil transport via facilated diffusion
   Uracil [extracellular space] <=> Uracil [cytosol]
   Genes: k141_12_180

44. Urea transport via facilitate diffusion
   Urea [extracellular space] <=> Urea [cytosol]
   Genes: k141_14_68

45. D xylose reversible transport
   D-Xylose [extracellular space] <=> D-Xylose [cytosol]

46. Ornithine transport via diffusion
   Ornithine [extracellular space] <=> Ornithine [cytosol]
   Genes: k141_12_22 or k141_20_199

47. Putrescine/ornithine antiporter
   Ornithine [cytosol] + Putrescine [extracellular space] <=> Ornithine [extracellular space] + Putrescine [cytosol]

48. Orntithine reversible transport in via proton symport
   H+ [extracellular space] + Ornithine [extracellular space] => H+ [cytosol] + Ornithine [cytosol]
   Genes: k141_14_16

Genes: k141_14_16, k141_20_329, k141_8_8, k141_12_121, k141_20_174, k141_20_426, k141_12_22, k141_20_199, k141_12_138, k141_12_139, k141_12_141, k141_12_170, k141_12_366, k141_20_333, k141_14_68, k141_20_434, k141_20_213, k141_12_499, k141_12_500, k141_19_27, k141_19_28, k141_11_12, k141_12_147, k141_20_432, k141_20_397, k141_20_489, k141_17_46, k141_12_180

Subsystem: Transport, extracellular